EMBL GEMs Staphylococcus arlettae CVD059: Alanine and Aspartate Metabolism
Organism: Staphylococcus arlettae CVD059
5 reactions and 7 genes.
The model file names no subsystems; reactions are grouped by the subsystem or pathway that their identifiers have in BiGG, VMH, KEGG or MetaCyc, so a group may be only a fragment of its pathway.

reaction | equation | compartment | EC | gene rule | PMID
Alanine racemase | L-Alanine <=> D-Alanine | cytosol | 5.1.1.1 | WP_002509015.1 or MUA37_RS07140 | -
L-asparaginase | L-Asparagine + H2O => L-Aspartate + Ammonium | cytosol | 3.5.1.38 | WP_002511190.1 | -
Asparagine synthase (glutamine-hydrolysing) | L-Aspartate + ATP + L-Glutamine + H2O => AMP + L-Asparagine + L-Glutamate + H+ + Diphosphate | cytosol | 6.3.5.4 | WP_002510862.1 | -
Aspartate transaminase | 2-Oxoglutarate + L-Aspartate <=> L-Glutamate + Oxaloacetate | cytosol | 2.6.1.1 | MUA37_RS04430 or WP_002509618.1 | -
L-aspartate oxidase | L-Aspartate + H2O + O2 => Hydrogen peroxide + Ammonium + Oxaloacetate | cytosol | 1.4.3.2 | WP_002509611.1 | -

Genes: WP_002509015.1, MUA37_RS07140, WP_002511190.1, WP_002510862.1, WP_002509611.1, MUA37_RS04430, WP_002509618.1